KBase model GCF_000238255.3: Tryptophan metabolism
Organism: Pseudoalteromonas spongiae UST010723-006
3 reactions and 4 genes.
The model file names no subsystems; reactions are grouped by the subsystem or pathway that their identifiers have in BiGG, VMH, KEGG or MetaCyc, so a group may be only a fragment of its pathway.

- H2O + 3-Hydroxy-L-kynurenine => L-Alanine + H+ + 3-Hydroxyanthranilate in the cytosol. 3-Hydroxy-L-kynurenine hydrolase (EC 3.7.1.3), encoded by PSPO_RS17365.
- H2O + Indole-3-acetamide => NH3 + Indoleacetate in the cytosol. Indole-3-acetamide amidohydrolase (EC 3.5.1.4), encoded by PSPO_RS15500 and PSPO_RS06720.
- O2 + L-Tryptophan => N-Formylkynurenine in the cytosol. L-tryptophan:oxygen 2,3-oxidoreductase (decyclizing) (EC 1.13.11.11, 1.13.11.52), encoded by PSPO_RS17360.

Genes: PSPO_RS17365, PSPO_RS15500, PSPO_RS06720, PSPO_RS17360